One subsystem of GCA_010120595.1 (dienerlab/2026_strain_course), a genome-scale metabolic model of an organism or community that the file does not name: 15 reactions and 1 gene.

1. cellobiose glucohydrolase, EC 3.2.1.21
   H2O + CELB -> 2 beta-D-Glucose  (cytosol)
   Genes: CP038020_1_2199

2. cellobiose glucohydrolase, EC 3.2.1.21
   H2O + CELB -> 2 D-Glucose  (cytosol)
   Genes: CP038020_1_2199

3. beta-glucosidase (methyl-alpha-D-glucoside), EC 3.2.1.21
   H2O + alpha-Methyl-D-glucoside <-> D-Glucose + Methanol  (cytosol)
   Genes: CP038020_1_2199

4. beta-glucosidase, EC 3.2.1.21
   H2O + beta-Methylglucoside <-> D-Glucose + Methanol  (cytosol)
   Genes: CP038020_1_2199

5. beta-D-Glucosyl-2-coumarinate glucohydrolase, EC 3.2.1.21
   H2O + beta-D-Glucosyl-2-coumarinate -> D-Glucose + 2-Coumarinate  (cytosol)
   Genes: CP038020_1_2199

6. D-Glucoside glucohydrolase, EC 3.2.1.21
   H2O + D-Glucoside -> D-Glucose + ROH  (cytosol)
   Genes: CP038020_1_2199

7. Cyanoglycoside glucohydrolase, EC 3.2.1.21
   H2O + Cyanoglycoside -> D-Glucose + Cyanohydrin  (cytosol)
   Genes: CP038020_1_2199

8. cellobiose glucohydrolase, EC 3.2.1.21
   H2O + beta-Cellobiose -> 2 beta-D-Glucose  (cytosol)
   Genes: CP038020_1_2199

9. cellobiose glucohydrolase, EC 3.2.1.21
   H2O + alpha-Cellobiose -> 2 ALPHA-D-GLUCOSE  (cytosol)
   Genes: CP038020_1_2199

10. Cyanoglycoside glucohydrolase, EC 3.2.1.21
   H2O + Cyanoglycoside -> beta-D-Glucose + Cyanohydrin  (cytosol)
   Genes: CP038020_1_2199

11. Cyanoglycoside glucohydrolase, EC 3.2.1.21
   H2O + Cyanoglycoside -> Cyanohydrin + ALPHA-D-GLUCOSE  (cytosol)
   Genes: CP038020_1_2199

12. beta-D-Glucosyl-2-coumarinate glucohydrolase, EC 3.2.1.21
   H2O + beta-D-Glucosyl-2-coumarinate -> beta-D-Glucose + 2-Coumarinate  (cytosol)
   Genes: CP038020_1_2199

13. beta-D-Glucosyl-2-coumarinate glucohydrolase, EC 3.2.1.21
   H2O + beta-D-Glucosyl-2-coumarinate -> 2-Coumarinate + ALPHA-D-GLUCOSE  (cytosol)
   Genes: CP038020_1_2199

14. 1,4-beta-D-Glucan glucohydrolase, EC 3.2.1.21
   H2O + Cellulose -> beta-D-Glucose  (cytosol)
   Genes: CP038020_1_2199

15. Extracellular cellulose degradation, EC 3.2.1.21
   499 H2O + Cellulose-e0 -> 500 D-Glucose  (extracellular space)
   Genes: CP038020_1_2199

Subsystem: alpha-tomatine degradation